A KEGG organism pathway
Organism: Pseudomonas sp. ATCC 13867 (Prokaryotes > Bacteria > other Gammaproteobacteria > Pseudomonas)
Derived from the reference map by orthology, which does not show that the pathway is active here.

Reaction sequence 1:
1. Phosphatidate => CDP-diacylglycerol. CTP + Phosphatidate <=> Diphosphate + CDP-diacylglycerol (R01799, EC 2.7.7.41). Catalysed by phosphatidate cytidylyltransferase: H681_07585.
2. CDP-diacylglycerol => Phosphatidylserine. CDP-diacylglycerol + L-Serine <=> CMP + Phosphatidylserine (R01800, EC 2.7.8.8). Catalysed by CDP-diacylglycerol---serine O-phosphatidyltransferase: H681_20855.
3. Phosphatidylserine => Phosphatidylethanolamine. Phosphatidylserine <=> Phosphatidylethanolamine + CO2 (R02055, EC 4.1.1.65). Catalysed by phosphatidylserine decarboxylase: psd (H681_22210).

Further reactions:
1,2-Diacyl-sn-glycerol => Phosphatidate. ATP + 1,2-Diacyl-sn-glycerol <=> ADP + Phosphatidate (R02240, EC 2.7.1.107). Catalysed by diacylglycerol kinase (ATP): H681_07795.
sn-Glycero-3-phosphocholine => sn-Glycerol 3-phosphate + Choline. sn-Glycero-3-phosphocholine + H2O <=> Choline + sn-Glycerol 3-phosphate (R01030, EC 3.1.4.46). Catalysed by glycerophosphoryl diester phosphodiesterase: H681_16165.
sn-Glycerol 3-phosphate <=> Glycerone phosphate. sn-Glycerol 3-phosphate + NAD+ <=> Glycerone phosphate + NADH + H+ (R00842, EC 1.1.1.94). Catalysed by glycerol-3-phosphate dehydrogenase (NAD(P)+): gpsA (H681_09930).
1-Acyl-sn-glycerol 3-phosphate => Phosphatidate. Phosphatidate + CoA <=> 1-Acyl-sn-glycerol 3-phosphate + Acyl-CoA (R02241, EC 2.3.1.51). Catalysed by 1-acyl-sn-glycerol-3-phosphate acyltransferase: H681_07970, H681_00180.
sn-Glycerol 3-phosphate <=> Glycerone phosphate. sn-Glycerol 3-phosphate + NADP+ <=> Glycerone phosphate + NADPH + H+ (R00844, EC 1.1.1.94). Catalysed by glycerol-3-phosphate dehydrogenase (NAD(P)+): gpsA.
sn-Glycerol 3-phosphate <=> Glycerone phosphate. sn-Glycerol 3-phosphate + FAD <=> Glycerone phosphate + FADH2 (R00848, EC 1.1.5.3). Catalysed by glycerol-3-phosphate dehydrogenase: glpD (H681_07075), H681_16320.
sn-Glycerol 3-phosphate => 1-Acyl-sn-glycerol 3-phosphate. sn-Glycerol 3-phosphate + Acyl-CoA <=> 1-Acyl-sn-glycerol 3-phosphate + CoA (R00851, EC 2.3.1.15). Catalysed by glycerol-3-phosphate O-acyltransferase: H681_07455.
sn-Glycerol 3-phosphate => 1-Acyl-sn-glycerol 3-phosphate. Acyl phosphate + sn-Glycerol 3-phosphate <=> 1-Acyl-sn-glycerol 3-phosphate + Orthophosphate (R12241, EC 2.3.1.275). Catalysed by acyl phosphate:glycerol-3-phosphate acyltransferase: H681_02435.
Ethanolamine <=> Acetaldehyde. Ethanolamine <=> Acetaldehyde + Ammonia (R00749, EC 4.3.1.7). Catalysed by ethanolamine ammonia-lyase large subunit: H681_04035; ethanolamine ammonia-lyase small subunit: H681_04030.
sn-Glycero-3-phosphoethanolamine => Ethanolamine + sn-Glycerol 3-phosphate. sn-Glycero-3-phosphoethanolamine + H2O <=> Ethanolamine + sn-Glycerol 3-phosphate (R01470, EC 3.1.4.46). Catalysed by glycerophosphoryl diester phosphodiesterase: H681_16165.
CDP-diacylglycerol => Phosphatidylglycerophosphate. CDP-diacylglycerol + sn-Glycerol 3-phosphate <=> CMP + Phosphatidylglycerophosphate (R01801, EC 2.7.8.5). Catalysed by CDP-diacylglycerol---glycerol-3-phosphate 3-phosphatidyltransferase: H681_13565.
Phosphatidylglycerophosphate => Phosphatidylglycerol. Phosphatidylglycerophosphate + H2O <=> Phosphatidylglycerol + Orthophosphate (R02029, EC 3.1.3.27). Catalysed by phosphatidylglycerophosphatase A: H681_03205.
Phosphatidylglycerol => Cardiolipin. 2 Phosphatidylglycerol <=> Cardiolipin + Glycerol (R07390, EC 2.7.8.-). Catalysed by cardiolipin synthase A/B: cls (H681_00940), H681_20395.
Phosphatidylglycerol => Cardiolipin. Phosphatidylglycerol + Phosphatidylethanolamine <=> Cardiolipin + Ethanolamine (R11062, EC 2.7.8.-). Catalysed by cardiolipin synthase C: H681_24140.
CDP-diacylglycerol => Phosphatidylcholine. CDP-diacylglycerol + Choline <=> CMP + Phosphatidylcholine (R05794, EC 2.7.8.24). Catalysed by phosphatidylcholine synthase: H681_19180.

This pathway is Glycerophospholipid metabolism - Pseudomonas sp. ATCC 13867.
KEGG pathway pdr00564
Class: Metabolism > Lipid metabolism

Modules complete in this genome:
Phosphatidylethanolamine (PE) biosynthesis, PA => PS => PE (M00093)
